A KEGG organism pathway
Organism: Rhodococcus opacus B4 (Prokaryotes > Bacteria > Actinomycetota > Rhodococcus)
Genes are placed on KEGG's reference pathway by orthology. The organism may not use every step.

## Reaction sequence 1
(1) Acetyl-CoA <=> Acetyl phosphate. Acetyl-CoA + Orthophosphate <=> CoA + Acetyl phosphate (R00230, EC 2.3.1.8). Catalysed by phosphate acetyltransferase: pta (ROP_19120).
(2) Acetyl phosphate <=> Acetate. ATP + Acetate <=> ADP + Acetyl phosphate (R00315, EC 2.7.2.1). Catalysed by acetate kinase: ackA (ROP_19110).

## Further reactions
  L-Cysteate => Taurine. L-Cysteate <=> Taurine + CO2 (R01682, EC 4.1.1.15). Catalysed by glutamate decarboxylase: ROP_60750.
  2-Oxoglutarate + Taurine => L-Glutamate + Sulfoacetaldehyde. Taurine + 2-Oxoglutarate <=> Sulfoacetaldehyde + L-Glutamate (R01684, EC 2.6.1.55). Catalysed by taurine---2-oxoglutarate transaminase: ROP_43870.
  Sulfoacetaldehyde => Acetyl phosphate + Sulfite. Sulfoacetaldehyde + Orthophosphate <=> Acetyl phosphate + Sulfite (R05651, EC 2.3.3.15). Catalysed by sulfoacetaldehyde acetyltransferase: xsc (ROP_33510).
  L-Glutamate => 2-Oxoglutarate. L-Glutamate + NAD+ + H2O <=> 2-Oxoglutarate + Ammonia + NADH + H+ (R00243, EC 1.4.1.2). Catalysed by glutamate dehydrogenase: gdh (ROP_47410), gdh (ROP_11070), ROP_43880, ROP_29480, ROP_32640.
  Taurine => 5-L-Glutamyl-taurine. (5-L-Glutamyl)-peptide + Taurine <=> Peptide + 5-L-Glutamyl-taurine (R01687, EC 2.3.2.2). Catalysed by gamma-glutamyltranspeptidase / glutathione hydrolase: ggt (ROP_41600), ggt (ROP_42820).
  Taurine => Aminoacetaldehyde + Sulfite. Taurine + 2-Oxoglutarate + Oxygen <=> Sulfite + Aminoacetaldehyde + Succinate + CO2 (R05320, EC 1.14.11.17). Catalysed by taurine dioxygenase: ROP_22040.
  L-Alanine <=> Pyruvate. L-Alanine + NAD+ + H2O <=> Pyruvate + Ammonia + NADH + H+ (R00396, EC 1.4.1.1). Catalysed by alanine dehydrogenase: ald (ROP_33410), ald (ROP_43840).
  3-Sulfino-L-alanine => Hypotaurine. 3-Sulfino-L-alanine <=> Hypotaurine + CO2 (R02466, EC 4.1.1.15). Catalysed by glutamate decarboxylase: ROP_60750.

Name of this pathway: Taurine and hypotaurine metabolism - Rhodococcus opacus B4
KEGG pathway rop00430
Class: Metabolism > Metabolism of other amino acids

## Modules complete in this genome
  Phosphate acetyltransferase-acetate kinase pathway, acetyl-CoA => acetate (M00579)
